SRR9220210.asm1 (Gibbons-Lab/2021_microbiome_course_data): Glycerophospholipid metabolism
Organism: an organism or community that the file does not name
95 reactions and 17 genes.
The model file names no subsystems; reactions are grouped by the subsystem or pathway that their identifiers have in BiGG, VMH, KEGG or MetaCyc, so a group may be only a fragment of its pathway.

- Dodecanoyl-ACP (n-C12:0ACP) + H+ + Phosphate → Acyl carrier protein + Dodecanoly-phosphate (n-C12:0) in the cytosol. Acyl-(acyl carrier protein):phosphate acyltransferase (C12:0), encoded by k141_229_34 or (k141_229_33 and k141_229_34). MetaNetX MNXR95395.
- Dodecanoly-phosphate (n-C12:0) + Glycerol 3-phosphate → 1-dodecanoyl-sn-glycerol 3-phosphate + H+ + Phosphate in the cytosol. Acyl-phosphate:glycerol-3-phosphate acyltransferase (C12:0), encoded by k141_179_108. MetaNetX MNXR95869.
- 1-dodecanoyl-sn-glycerol 3-phosphate + Dodecanoyl-ACP (n-C12:0ACP) → Acyl carrier protein + 1,2-didodecanoyl-sn-glycerol 3-phosphate in the cytosol. 1-tetradecanoyl-sn-glycerol 3-phosphate O-acyltransferase (n-C12:0) (EC 2.3.1.51), no gene assigned. MetaNetX MNXR95558.
- CTP + H+ + 1,2-didodecanoyl-sn-glycerol 3-phosphate → CDP-1,2-didodecanoylglycerol + Diphosphate in the cytosol. CDP-diacylglycerol synthetase (n-C12:0) (EC 2.7.7.41), encoded by k141_106_27 or k141_97_31. MetaNetX MNXR97154.
- CDP-1,2-didodecanoylglycerol + Glycerol 3-phosphate → CMP + H+ + Phosphatidylglycerophosphate (didodecanoyl, n-C12:0) in the cytosol. Phosphatidylglycerol synthase (n-C12:0) (EC 2.7.8.5), encoded by k141_116_1 or k141_86_9. MetaNetX MNXR102589.
- H2O + Phosphatidylglycerophosphate (didodecanoyl, n-C12:0) → Phosphatidylglycerol (didodecanoyl, n-C12:0) + Phosphate in the cytosol. Phosphatidylglycerol phosphate phosphatase (n-C14:0) (EC 3.1.3.27), no gene assigned. MetaNetX MNXR102560.
- CDP-1,2-didodecanoylglycerol + L-Serine → CMP + H+ + Phosphatidylserine (didodecanoyl, n-C12:0) in the cytosol. Phosphatidylserine syntase (n-C12:0) (EC 2.7.8.8), no gene assigned. MetaNetX MNXR103266.
- H+ + Phosphatidylserine (didodecanoyl, n-C12:0) → CO2 + Phosphatidylethanolamine (didodecanoyl, n-C12:0) in the cytosol. Phosphatidylserine decarboxylase (n-C12:0) (EC 4.1.1.65), no gene assigned. MetaNetX MNXR103229.
- H+ + Phosphate + Cis-tetradec-7-enoyl-[acyl-carrier protein] (n-C14:1) → Acyl carrier protein + Tetradecanoyl-phosphate (n-C14:1) in the cytosol. Acyl-(acyl carrier protein):phosphate acyltransferase (C14:1), encoded by k141_229_34 or (k141_229_33 and k141_229_34). MetaNetX MNXR95397.
- Glycerol 3-phosphate + Tetradecanoyl-phosphate (n-C14:1) → 1-tetradec-7-enoyl-sn-glycerol 3-phosphate + H+ + Phosphate in the cytosol. Acyl-phosphate:glycerol-3-phosphate acyltransferase (C14:1), encoded by k141_179_108. MetaNetX MNXR95871.
- 1-tetradec-7-enoyl-sn-glycerol 3-phosphate + Cis-tetradec-7-enoyl-[acyl-carrier protein] (n-C14:1) → Acyl carrier protein + 1,2-ditetradec-7-enoyl-sn-glycerol 3-phosphate in the cytosol. 1-tetradec-7-enoyl-sn-glycerol 3-phosphate O-acyltransferase (n-C14:1) (EC 2.3.1.51), no gene assigned. MetaNetX MNXR95560.
- CTP + H+ + 1,2-ditetradec-7-enoyl-sn-glycerol 3-phosphate → CDP-1,2-ditetradec-7-enoylglycerol + Diphosphate in the cytosol. CDP-diacylglycerol synthetase (n-C14:1) (EC 2.7.7.41), encoded by k141_106_27. MetaNetX MNXR97156.
- CDP-1,2-ditetradec-7-enoylglycerol + Glycerol 3-phosphate → CMP + H+ + Phosphatidylglycerophosphate (ditetradec-7-enoyl, n-C14:1) in the cytosol. Phosphatidylglycerol synthase (n-C14:1), encoded by k141_116_1 or k141_86_9. MetaNetX MNXR102591.
- H2O + Phosphatidylglycerophosphate (ditetradec-7-enoyl, n-C14:1) → Phosphatidylglycerol (ditetradec-7-enoyl, n-C14:1) + Phosphate in the cytosol. Phosphatidylglycerol phosphate phosphatase (n-C14:1), no gene assigned. MetaNetX MNXR102562.
- H+ + Cis-hexadec-9-enoyl-[acyl-carrier protein] (n-C16:1) + Phosphate → Acyl carrier protein + Hexadecanoyl-phosphate (n-C16:1) in the cytosol. Acyl-(acyl carrier protein):phosphate acyltransferase (C16:1), encoded by k141_229_34 or (k141_229_33 and k141_229_34). MetaNetX MNXR95399.
- Glycerol 3-phosphate + Hexadecanoyl-phosphate (n-C16:1) → 1-hexadec-9-enoyl-sn-glycerol 3-phosphate + H+ + Phosphate in the cytosol. Acyl-phosphate:glycerol-3-phosphate acyltransferase (C16:1), encoded by k141_179_108. MetaNetX MNXR95873.
- 1-hexadec-9-enoyl-sn-glycerol 3-phosphate + Cis-hexadec-9-enoyl-[acyl-carrier protein] (n-C16:1) → Acyl carrier protein + 1,2-dihexadec-9-enoyl-sn-glycerol 3-phosphate in the cytosol. 1-hexadec-7-enoyl-sn-glycerol 3-phosphate O-acyltransferase (n-C16:1) (EC 2.3.1.51), no gene assigned. MetaNetX MNXR95564.
- CTP + H+ + 1,2-dihexadec-9-enoyl-sn-glycerol 3-phosphate → CDP-1,2-dihexadec-9-enoylglycerol + Diphosphate in the cytosol. CDP-diacylglycerol synthetase (n-C16:1) (EC 2.7.7.41), encoded by k141_106_27 or k141_97_31. MetaNetX MNXR97159.
- CDP-1,2-dihexadec-9-enoylglycerol + Glycerol 3-phosphate → CMP + H+ + Phosphatidylglycerophosphate (dihexadec-9-enoyl, n-C16:1) in the cytosol. Phosphatidylglycerol synthase (n-C16:1) (EC 2.7.8.5), encoded by k141_116_1 or k141_86_9. MetaNetX MNXR102594.
- H2O + Phosphatidylglycerophosphate (dihexadec-9-enoyl, n-C16:1) → Phosphatidylglycerol (dihexadec-9-enoyl, n-C16:1) + Phosphate in the cytosol. Phosphatidylglycerol phosphate phosphatase (n-C16:1) (EC 3.1.3.27), no gene assigned. MetaNetX MNXR102565.
- Acetol cytosol + H+ + NADH → (R)-Propane-1,2-diol + NAD+ in the cytosol. Aldose reductase (acetol), encoded by k141_148_13. MetaNetX MNXR95790.
- 1,2-Diacyl-sn-glycerol (didodecanoyl, n-C12:0) + ATP → ADP + H+ + 1,2-didodecanoyl-sn-glycerol 3-phosphate in the cytosol. Diacylglycerol kinase (n-C12:0), encoded by k141_92_24. MetaNetX MNXR97091.
- 1,2-Diacyl-sn-glycerol (ditetradecanoyl, n-C14:0) + ATP → ADP + H+ + 1,2-ditetradecanoyl-sn-glycerol 3-phosphate in the cytosol. Diacylglycerol kinase (n-C14:0), encoded by k141_92_24. MetaNetX MNXR97092.
- CTP + H+ + 1,2-ditetradecanoyl-sn-glycerol 3-phosphate → CDP-1,2-ditetradecanoylglycerol + Diphosphate in the cytosol. CDP-diacylglycerol synthetase (n-C14:0) (EC 2.7.7.41), encoded by k141_106_27 or k141_97_31. MetaNetX MNXR97155.
- CDP-1,2-ditetradecanoylglycerol + Glycerol 3-phosphate → CMP + H+ + Phosphatidylglycerophosphate (ditetradecanoyl, n-C14:0) in the cytosol. Phosphatidylglycerol synthase (n-C14:0), encoded by k141_116_1 or k141_86_9. MetaNetX MNXR102590.
- H2O + Phosphatidylglycerophosphate (ditetradecanoyl, n-C14:0) → Phosphatidylglycerol (ditetradecanoyl, n-C14:0) + Phosphate in the cytosol. Phosphatidylglycerol phosphate phosphatase (n-C14:0), no gene assigned. MetaNetX MNXR102561.
- 1,2-Diacyl-sn-glycerol (ditetradec-7-enoyl, n-C14:1) + ATP → ADP + H+ + 1,2-ditetradec-7-enoyl-sn-glycerol 3-phosphate in the cytosol. Diacylglycerol kinase (n-C14:1), encoded by k141_92_24. MetaNetX MNXR97093.
- 1,2-Diacyl-sn-glycerol (dihexadecanoyl, n-C16:0) + ATP → ADP + H+ + 1,2-dihexadecanoyl-sn-glycerol 3-phosphate in the cytosol. Diacylglycerol kinase (n-C16:0) (EC 2.7.1.107), encoded by k141_92_24. MetaNetX MNXR97094.
- CTP + H+ + 1,2-dihexadecanoyl-sn-glycerol 3-phosphate → CDP-1,2-dihexadecanoylglycerol + Diphosphate in the cytosol. CDP-diacylglycerol synthetase (n-C16:0) (EC 2.7.7.41), encoded by k141_106_27 or k141_97_31. MetaNetX MNXR97157.
- CDP-1,2-dihexadecanoylglycerol + Glycerol 3-phosphate → CMP + H+ + Phosphatidylglycerophosphate (dihexadecanoyl, n-C16:0) in the cytosol. Phosphatidylglycerol synthase (n-C16:0) (EC 2.7.8.5), encoded by k141_116_1 or k141_86_9. MetaNetX MNXR102592.
- H2O + Phosphatidylglycerophosphate (dihexadecanoyl, n-C16:0) → Phosphatidylglycerol (dihexadecanoyl, n-C16:0) + Phosphate in the cytosol. Phosphatidylglycerol phosphate phosphatase (n-C16:0) (EC 3.1.3.27), encoded by k141_88_11. MetaNetX MNXR102563.
- 2 Phosphatidylglycerol (dihexadecanoyl, n-C16:0) ⇌ Cardiolipin (tetrahexadecanoyl, n-C16:0) + Glycerol in the cytosol. Cardiolipin synthase (n-C16:0), encoded by k141_168_22. MetaNetX MNXR96784.
- 1,2-Diacyl-sn-glycerol (dihexadec-9-enoyl, n-C16:1) + ATP → ADP + H+ + 1,2-dihexadec-9-enoyl-sn-glycerol 3-phosphate in the cytosol. Diacylglycerol kinase (n-C16:1), encoded by k141_92_24. MetaNetX MNXR97097.
- 1,2-Diacyl-sn-glycerol (dioctadecanoyl, n-C18:0) + ATP → ADP + H+ + 1,2-dioctadecanoyl-sn-glycerol 3-phosphate in the cytosol. Diacylglycerol kinase (n-C18:0), encoded by k141_92_24. MetaNetX MNXR97098.
- CTP + H+ + 1,2-dioctadecanoyl-sn-glycerol 3-phosphate → CDP-1,2-dioctadecanoylglycerol + Diphosphate in the cytosol. CDP-diacylglycerol synthetase (n-C18:0) (EC 2.7.7.41), encoded by k141_106_27 or k141_97_31. MetaNetX MNXR97160.
- CDP-1,2-dioctadecanoylglycerol + Glycerol 3-phosphate → CMP + H+ + Phosphatidylglycerophosphate (dioctadecanoyl, n-C18:0) in the cytosol. Phosphatidylglycerol synthase (n-C18:0) (EC 2.7.8.5), encoded by k141_116_1 or k141_86_9. MetaNetX MNXR102595.
- H2O + Phosphatidylglycerophosphate (dioctadecanoyl, n-C18:0) → Phosphatidylglycerol (dioctadecanoyl, n-C18:0) + Phosphate in the cytosol. Phosphatidylglycerol phosphate phosphatase (n-C18:0) (EC 3.1.3.27), no gene assigned. MetaNetX MNXR102566.
- 1,2-Diacyl-sn-glycerol (dioctadec-11-enoyl, n-C18:1) + ATP → ADP + H+ + 1,2-dioctadec-11-enoyl-sn-glycerol 3-phosphate in the cytosol. Diacylglycerol kinase (n-C18:1), encoded by k141_92_24. MetaNetX MNXR97100.
- CTP + H+ + 1,2-dioctadec-11-enoyl-sn-glycerol 3-phosphate → CDP-1,2-dioctadec-11-enoylglycerol + Diphosphate in the cytosol. CDP-diacylglycerol synthetase (n-C18:1) (EC 2.7.7.41), encoded by k141_106_27 or k141_97_31. MetaNetX MNXR97161.
- CDP-1,2-dioctadec-11-enoylglycerol + Glycerol 3-phosphate → CMP + H+ + Phosphatidylglycerophosphate (dioctadec-11-enoyl, n-C18:1) in the cytosol. Phosphatidylglycerol synthase (n-C18:1) (EC 2.7.8.5), encoded by k141_116_1 or k141_86_9. MetaNetX MNXR102596.
- H2O + Phosphatidylglycerophosphate (dioctadec-11-enoyl, n-C18:1) → Phosphatidylglycerol (dioctadec-11-enoyl, n-C18:1) + Phosphate in the cytosol. Phosphatidylglycerol phosphate phosphatase (n-C18:1) (EC 3.1.3.27), no gene assigned. MetaNetX MNXR102567.
- Sn-Glycero-3-phosphocholine + H2O → Choline + Glycerol 3-phosphate + H+ in the cytosol. Glycerophosphodiester phosphodiesterase (Glycerophosphocholine) (EC 3.1.4.2, 3.1.4.46), encoded by k141_192_4 or k141_230_14. Rhea 16061, 16062; KEGG R01030; MetaNetX MNXR100410.
- Dodecanoyl-ACP (n-C12:0ACP) + Glycerol 3-phosphate → 1-dodecanoyl-sn-glycerol 3-phosphate + Acyl carrier protein in the cytosol. Glycerol-3-phosphate acyltransferase (C12:0) (EC 2.3.1.15), encoded by k141_229_33 or k141_229_34. MetaNetX MNXR99854.
- Glycerol 3-phosphate + Cis-tetradec-7-enoyl-[acyl-carrier protein] (n-C14:1) → 1-tetradec-7-enoyl-sn-glycerol 3-phosphate + Acyl carrier protein in the cytosol. Glycerol-3-phosphate acyltransferase (C14:1) (EC 2.3.1.15), encoded by k141_229_33. MetaNetX MNXR99856.
- Glycerol 3-phosphate + Cis-hexadec-9-enoyl-[acyl-carrier protein] (n-C16:1) → 1-hexadec-9-enoyl-sn-glycerol 3-phosphate + Acyl carrier protein in the cytosol. Glycerol-3-phosphate acyltransferase (C16:1) (EC 2.3.1.15), encoded by k141_229_33 or k141_229_34. MetaNetX MNXR99859.
- Dihydroxyacetone phosphate + H+ + NADH ⇌ Glycerol 3-phosphate + NAD+ in the cytosol. Glycerol 3 phosphate dehydrogenase  NAD (EC 1.1.1.8, 1.1.1.94), encoded by k141_168_34 or k141_97_16. Rhea 11092, 11093; KEGG R00842; MetaNetX MNXR99876.
- Glycerol 3-phosphate + Menaquinone 7 → Dihydroxyacetone phosphate + Menaquinol 7 in the cytosol. Glycerol 3 phosphate dehydrogenase  menaquinone 7, encoded by k141_116_5. MetaNetX MNXR99879.
- Sn-Glycero-3-phosphoethanolamine + H2O → Ethanolamine + Glycerol 3-phosphate + H+ in the cytosol. Glycerophosphodiester phosphodiesterase (Glycerophosphoethanolamine) (EC 3.1.4.2, 3.1.4.46), encoded by k141_192_4 or k141_230_14. Rhea 29319, 29320; KEGG R01470; MetaNetX MNXR100411.
- Glycerophosphoserine + H2O → Glycerol 3-phosphate + H+ + L-Serine in the cytosol. Glycerophosphodiester phosphodiesterase (Glycerophosphoserine) (EC 3.1.4.46), encoded by k141_192_4 or k141_230_14. Rhea 29875, 29876; MetaNetX MNXR100412.
- Sn-Glycero-3-phospho-1-inositol + H2O → Glycerol 3-phosphate + H+ + Myo-Inositol in the cytosol. Glycerophosphodiester phosphodiesterase (Glycerophosphoinositol) (EC 3.1.4.44), encoded by k141_192_4 or k141_230_14. Rhea 16501, 16502; KEGG R01193; MetaNetX MNXR100414.
- 2-tetradec-7-enoyl-sn-glycerol 3-phosphate + H2O → Glycerol 3-phosphate + 2 H+ + Tetradecenoate (n-C14:1) in the cytosol. Lysophospholipase L2 (2-acylglycerophosphotidate, n-C14:1) (EC 3.1.1.5), no gene assigned. MetaNetX MNXR101164.
- 2-Acyl-sn-glycero-3-phosphoethanolamine (n-C14:1) + ATP + Tetradecenoate (n-C14:1) → AMP + Phosphatidylethanolamine (ditetradec-7-enoyl, n-C14:1) + Diphosphate in the cytosol. 2-acyl-glycerophospho-ethanolamine acyltransferase (n-C14:1), no gene assigned. MetaNetX MNXR94759.
- 2-hexadec-9-enoyl-sn-glycerol 3-phosphate + H2O → Glycerol 3-phosphate + 2 H+ + Hexadecenoate (n-C16:1) in the cytosol. Lysophospholipase L2 (2-acylglycerophosphotidate, n-C16:1), no gene assigned. MetaNetX MNXR101166.
- 2-Acyl-sn-glycero-3-phosphoethanolamine (n-C16:1) + ATP + Hexadecenoate (n-C16:1) → AMP + Phosphatidylethanolamine (dihexadec-9enoyl, n-C16:1) + Diphosphate in the cytosol. 2-acyl-glycerophospho-ethanolamine acyltransferase (n-C16:1), no gene assigned. MetaNetX MNXR94761.
- 2-Acyl-sn-glycero-3-phosphoglycerol (n-C14:1) + H2O → Glycerophosphoglycerol + H+ + Tetradecenoate (n-C14:1) in the cytosol. Lysophospholipase L2 (2-acylglycerophosphoglycerol, n-C14:1), no gene assigned. MetaNetX MNXR101192.
- Glycerophosphoglycerol + H2O → Glycerol 3-phosphate + Glycerol + H+ in the cytosol. Glycerophosphodiester phosphodiesterase (Glycerophosphoglycerol) (EC 3.1.4.46), encoded by k141_192_4 or k141_230_14. MetaNetX MNXR100413.
- 2-Acyl-sn-glycero-3-phosphoglycerol (n-C16:1) + H2O → Glycerophosphoglycerol + H+ + Hexadecenoate (n-C16:1) in the cytosol. Lysophospholipase L2 (2-acylglycerophosphoglycerol, n-C16:1), no gene assigned. MetaNetX MNXR101194.
- H2O + Phosphatidylglycerophosphate (didodecanoyl, n-C12:0) → Phosphatidylglycerol (didodecanoyl, n-C12:0) + Phosphate in the periplasm. Phosphatidylglycerol phosphate phosphatase (periplasm, n-C14:0) (EC 3.1.3.27), no gene assigned. MetaNetX MNXR102560.
- 2 Phosphatidylglycerol (didodecanoyl, n-C12:0) ⇌ Cardiolipin (tetradodecanoyl, n-C12:0) + Glycerol in the periplasm. Cardiolipin synthase (periplasmic, n-C12:0), encoded by k141_168_22 or k141_179_13. MetaNetX MNXR96781.
- Cardiolipin (tetradodecanoyl, n-C12:0) + H2O → H+ + 1,2-didodecanoyl-sn-glycerol 3-phosphate + Phosphatidylglycerol (didodecanoyl, n-C12:0) in the periplasm. Cardiolipin hydrolase (periplasm, n-C12:0), no gene assigned. MetaNetX MNXR96774.
- H2O + 1,2-didodecanoyl-sn-glycerol 3-phosphate → 1,2-Diacyl-sn-glycerol (didodecanoyl, n-C12:0) + Phosphate in the periplasm. Phosphatidate phosphatase (periplasmic, n-C12:0), no gene assigned. MetaNetX MNXR102347.
- H2O + Phosphatidylglycerol (didodecanoyl, n-C12:0) → 1-Acyl-sn-glycero-3-phosphoglycerol (n-C12:0) + Dodecanoate (n-C12:0) + H+ in the periplasm. Phospholipase A2 (phosphatidylglycerol, n-C12:0) (periplasm), no gene assigned. MetaNetX MNXR103003.
- 1-Acyl-sn-glycero-3-phosphoglycerol (n-C12:0) + H2O → Dodecanoate (n-C12:0) + Glycerophosphoglycerol + H+ in the periplasm. Lysophospholipase L1 (2-acylglycerophosphoglycerol, n-C12:0) (periplasm), no gene assigned. MetaNetX MNXR101155.
- 2 Phosphatidylglycerol (ditetradecanoyl, n-C14:0) ⇌ Cardiolipin (tetratetradecanoyl, n-C14:0) + Glycerol in the periplasm. Cardiolipin synthase (periplasmic, n-C14:0), encoded by k141_168_22 or k141_179_13. MetaNetX MNXR96782.
- Cardiolipin (tetratetradecanoyl, n-C14:0) + H2O → H+ + 1,2-ditetradecanoyl-sn-glycerol 3-phosphate + Phosphatidylglycerol (ditetradecanoyl, n-C14:0) in the periplasm. Cardiolipin hydrolase (periplasm, n-C14:0), no gene assigned. MetaNetX MNXR96775.
- H2O + 1,2-ditetradecanoyl-sn-glycerol 3-phosphate → 1,2-Diacyl-sn-glycerol (ditetradecanoyl, n-C14:0) + Phosphate in the periplasm. Phosphatidate phosphatase (periplasmic, n-C14:0), no gene assigned. MetaNetX MNXR102348.
- 2 Phosphatidylglycerol (ditetradec-7-enoyl, n-C14:1) ⇌ Cardiolipin (tetratetradec-7-enoyl, n-C14:1) + Glycerol in the periplasm. Cardiolipin synthase (periplasmic, n-C14:1), encoded by k141_168_22 or k141_179_13. MetaNetX MNXR96783.
- Cardiolipin (tetratetradec-7-enoyl, n-C14:1) + H2O → H+ + 1,2-ditetradec-7-enoyl-sn-glycerol 3-phosphate + Phosphatidylglycerol (ditetradec-7-enoyl, n-C14:1) in the periplasm. Cardiolipin hydrolase (periplasm, n-C14:1), no gene assigned. MetaNetX MNXR96776.
- H2O + 1,2-ditetradec-7-enoyl-sn-glycerol 3-phosphate → 1,2-Diacyl-sn-glycerol (ditetradec-7-enoyl, n-C14:1) + Phosphate in the periplasm. Phosphatidate phosphatase (periplasmic, n-C14:1), no gene assigned. MetaNetX MNXR102349.
- H2O + 1,2-ditetradec-7-enoyl-sn-glycerol 3-phosphate → 2-tetradec-7-enoyl-sn-glycerol 3-phosphate + Tetradecenoate (n-C14:1) in the periplasm. Phospholipase A1 (phosphatidate, n-C14:1) (periplasm) (EC 3.1.1.32), no gene assigned. MetaNetX MNXR102969.
- H2O + Phosphatidylglycerol (ditetradec-7-enoyl, n-C14:1) → 2-Acyl-sn-glycero-3-phosphoglycerol (n-C14:1) + H+ + Tetradecenoate (n-C14:1) in the periplasm. Phospholipase A1 (phosphatidylglycerol, n-C14:1) (periplasm), no gene assigned. MetaNetX MNXR102983.
- 2 Phosphatidylglycerol (dihexadecanoyl, n-C16:0) ⇌ Cardiolipin (tetrahexadecanoyl, n-C16:0) + Glycerol in the periplasm. Cardiolipin synthase (periplasmic, n-C16:0), encoded by k141_168_22 or k141_179_13. MetaNetX MNXR96784.
- Cardiolipin (tetrahexadecanoyl, n-C16:0) + H2O → H+ + 1,2-dihexadecanoyl-sn-glycerol 3-phosphate + Phosphatidylglycerol (dihexadecanoyl, n-C16:0) in the periplasm. Cardiolipin hydrolase (periplasm, n-C16:0), no gene assigned. MetaNetX MNXR96777.
- H2O + 1,2-dihexadecanoyl-sn-glycerol 3-phosphate → 1,2-Diacyl-sn-glycerol (dihexadecanoyl, n-C16:0) + Phosphate in the periplasm. Phosphatidate phosphatase (periplasmic, n-C16:0) (EC 3.1.3.4), no gene assigned. MetaNetX MNXR102350.
- 2 Phosphatidylglycerol (dihexadec-9-enoyl, n-C16:1) ⇌ Cardiolipin (tetrahexadec-9-enoyl, n-C16:1) + Glycerol in the periplasm. Cardiolipin synthase (periplasmic, n-C16:1), encoded by k141_168_22 or k141_179_13. MetaNetX MNXR96786.
- Cardiolipin (tetrahexadec-9-enoyl, n-C16:1) + H2O → H+ + 1,2-dihexadec-9-enoyl-sn-glycerol 3-phosphate + Phosphatidylglycerol (dihexadec-9-enoyl, n-C16:1) in the periplasm. Cardiolipin hydrolase (periplasm, n-C16:1), no gene assigned. MetaNetX MNXR96778.
- H2O + 1,2-dihexadec-9-enoyl-sn-glycerol 3-phosphate → 1,2-Diacyl-sn-glycerol (dihexadec-9-enoyl, n-C16:1) + Phosphate in the periplasm. Phosphatidate phosphatase (periplasmic, n-C16:1), no gene assigned. MetaNetX MNXR102353.
- H2O + 1,2-dihexadec-9-enoyl-sn-glycerol 3-phosphate → 2-hexadec-9-enoyl-sn-glycerol 3-phosphate + Hexadecenoate (n-C16:1) in the periplasm. Phospholipase A1 (phosphatidate, n-C16:1) (periplasm), no gene assigned. MetaNetX MNXR102971.
- H2O + Phosphatidylglycerol (dihexadec-9-enoyl, n-C16:1) → 2-Acyl-sn-glycero-3-phosphoglycerol (n-C16:1) + H+ + Hexadecenoate (n-C16:1) in the periplasm. Phospholipase A1 (phosphatidylglycerol, n-C16:1) (periplasm), no gene assigned. MetaNetX MNXR102985.
- 2 Phosphatidylglycerol (dioctadecanoyl, n-C18:0) ⇌ Cardiolipin (tetraoctadecanoyl, n-C18:0) + Glycerol in the periplasm. Cardiolipin synthase (periplasmic, n-C18:0), encoded by k141_168_22 or k141_179_13. MetaNetX MNXR96787.
- Cardiolipin (tetraoctadecanoyl, n-C18:0) + H2O → H+ + 1,2-dioctadecanoyl-sn-glycerol 3-phosphate + Phosphatidylglycerol (dioctadecanoyl, n-C18:0) in the periplasm. Cardiolipin hydrolase (periplasm, n-C18:0), no gene assigned. MetaNetX MNXR96779.
- H2O + 1,2-dioctadecanoyl-sn-glycerol 3-phosphate → 1,2-Diacyl-sn-glycerol (dioctadecanoyl, n-C18:0) + Phosphate in the periplasm. Phosphatidate phosphatase (periplasmic, n-C18:0), no gene assigned. MetaNetX MNXR102354.
- 2 Phosphatidylglycerol (dioctadec-11-enoyl, n-C18:1) ⇌ Cardiolipin (tetraoctadec-11-enoyl, n-C18:1) + Glycerol in the periplasm. Cardiolipin synthase (periplasmic, n-C18:1), encoded by k141_168_22 or k141_179_13. MetaNetX MNXR96788.
- Cardiolipin (tetraoctadec-11-enoyl, n-C18:1) + H2O → H+ + 1,2-dioctadec-11-enoyl-sn-glycerol 3-phosphate + Phosphatidylglycerol (dioctadec-11-enoyl, n-C18:1) in the periplasm. Cardiolipin hydrolase (periplasm, n-C18:1), no gene assigned. MetaNetX MNXR96780.
- H2O + 1,2-dioctadec-11-enoyl-sn-glycerol 3-phosphate → 1,2-Diacyl-sn-glycerol (dioctadec-11-enoyl, n-C18:1) + Phosphate in the periplasm. Phosphatidate phosphatase (periplasmic, n-C18:1), no gene assigned. MetaNetX MNXR102356.
- H2O + Phosphatidylglycerophosphate (ditetradecanoyl, n-C14:0) → Phosphatidylglycerol (ditetradecanoyl, n-C14:0) + Phosphate in the periplasm. Phosphatidylglycerol phosphate phosphatase (periplasm, n-C14:0), no gene assigned. MetaNetX MNXR102561.
- H2O + Phosphatidylglycerophosphate (ditetradec-7-enoyl, n-C14:1) → Phosphatidylglycerol (ditetradec-7-enoyl, n-C14:1) + Phosphate in the periplasm. Phosphatidylglycerol phosphate phosphatase (periplasm, n-C14:1), no gene assigned. MetaNetX MNXR102562.
- H2O + Phosphatidylglycerophosphate (dihexadecanoyl, n-C16:0) → Phosphatidylglycerol (dihexadecanoyl, n-C16:0) + Phosphate in the periplasm. Phosphatidylglycerol phosphate phosphatase (periplasm, n-C16:0) (EC 3.1.3.27), no gene assigned. MetaNetX MNXR102563.
- H2O + Phosphatidylglycerophosphate (dihexadec-9-enoyl, n-C16:1) → Phosphatidylglycerol (dihexadec-9-enoyl, n-C16:1) + Phosphate in the periplasm. Phosphatidylglycerol phosphate phosphatase (periplasm, n-C16:1) (EC 3.1.3.27), no gene assigned. MetaNetX MNXR102565.
- H2O + Phosphatidylglycerophosphate (dioctadecanoyl, n-C18:0) → Phosphatidylglycerol (dioctadecanoyl, n-C18:0) + Phosphate in the periplasm. Phosphatidylglycerol phosphate phosphatase (periplasm, n-C18:0) (EC 3.1.3.27), no gene assigned. MetaNetX MNXR102566.
- H2O + Phosphatidylglycerophosphate (dioctadec-11-enoyl, n-C18:1) → Phosphatidylglycerol (dioctadec-11-enoyl, n-C18:1) + Phosphate in the periplasm. Phosphatidylglycerol phosphate phosphatase (periplasm, n-C18:1) (EC 3.1.3.27), no gene assigned. MetaNetX MNXR102567.
- H2O + Phosphatidylethanolamine (ditetradec-7-enoyl, n-C14:1) → 2-Acyl-sn-glycero-3-phosphoethanolamine (n-C14:1) + H+ + Tetradecenoate (n-C14:1) in the periplasm. Phospholipase A1 (phosphatidylethanolamine, n-C14:1) (periplasm), no gene assigned. MetaNetX MNXR102976.
- H2O + Phosphatidylethanolamine (dihexadec-9enoyl, n-C16:1) → 2-Acyl-sn-glycero-3-phosphoethanolamine (n-C16:1) + H+ + Hexadecenoate (n-C16:1) in the periplasm. Phospholipase A1 (phosphatidylethanolamine, n-C16:1) (periplasm), no gene assigned. MetaNetX MNXR102978.
- H2O + Phosphatidylethanolamine (didodecanoyl, n-C12:0) → 1-Acyl-sn-glycero-3-phosphoethanolamine (n-C12:0) + Dodecanoate (n-C12:0) + H+ in the periplasm. Phospholipase A2 (phosphatidylethanolamine, n-C12:0) (periplasm), no gene assigned. MetaNetX MNXR102996.
- 1-Acyl-sn-glycero-3-phosphoethanolamine (n-C12:0) + H2O → Dodecanoate (n-C12:0) + Sn-Glycero-3-phosphoethanolamine + H+ in the periplasm. Lysophospholipase L1 (2-acylglycerophosphoethanolamine, n-C12:0) (periplasm), no gene assigned. MetaNetX MNXR101148.